pentosephosphatepathway(non-oxidativebranch) in an organism or community that the file does not name
Subsystem of PlantCoreMetabolism v1.3.0 (Toepfer-Lab/cobramod), a genome-scale metabolic model of an organism or community that the file does not name. It holds 6 reactions.

1. RIBULP3EPIM-RXN:ribulose phosphate 3-epimerase (RIBULP3EPIM_RXN_c), EC 5.1.3.1
   RIBULOSE-5P ⇌ XYLULOSE-5-PHOSPHATE  (cytoplasm)

2. 1TRANSKETO-RXN:Transketolase (1TRANSKETO_RXN_p), EC 2.2.1.1
   Glyceraldehyde3-phosphate + D-SEDOHEPTULOSE-7-P ⇌ XYLULOSE-5-PHOSPHATE + RIBOSE_5P  (plastid)

3. RIB5PISOM-RXN:Ribose 5-phosphate epimerase (RIB5PISOM_RXN_p), EC 5.3.1.6
   RIBOSE_5P ⇌ RIBULOSE-5P  (plastid)

4. RIBULP3EPIM-RXN:ribulose phosphate 3-epimerase (RIBULP3EPIM_RXN_p), EC 5.1.3.1
   RIBULOSE-5P ⇌ XYLULOSE-5-PHOSPHATE  (plastid)

5. 2TRANSKETO-RXN:Transketolase (2TRANSKETO_RXN_p), EC 2.2.1.1
   XYLULOSE-5-PHOSPHATE + ERYTHROSE-4P ⇌ FRUCTOSE-6P + Glyceraldehyde3-phosphate  (plastid)

6. TRANSALDOL-RXN:Transaldolase (TRANSALDOL_RXN_p), EC 2.2.1.2
   Glyceraldehyde3-phosphate + D-SEDOHEPTULOSE-7-P ⇌ ERYTHROSE-4P + FRUCTOSE-6P  (plastid)